A KEGG organism pathway
Organism: Bacillus subtilis PY79 (Prokaryotes > Bacteria > Bacilli > Bacillus)
The steps and any description are KEGG's general ones. This genome's genes are matched to them by orthology.
Only part of this genome's gene assignments is listed here.

Reaction sequence 1 (genes listed for only part of it):
1) Pyruvate => (R)-2-Methylmalate. Reaction R07399.
2) (R)-2-Methylmalate <=> 2-Methylmaleate. (R)-2-Methylmalate <=> 2-Methylmaleate + H2O (R03896, EC 4.2.1.35). Catalysed by 3-isopropylmalate/(R)-2-methylmalate dehydratase large subunit: U712_13945; 3-isopropylmalate/(R)-2-methylmalate dehydratase small subunit: U712_13940.
3) 2-Methylmaleate <=> D-erythro-3-Methylmalate. 2-Methylmaleate + H2O <=> D-erythro-3-Methylmalate (R03898, EC 4.2.1.35). Catalysed by 3-isopropylmalate/(R)-2-methylmalate dehydratase large subunit: U712_13945; 3-isopropylmalate/(R)-2-methylmalate dehydratase small subunit: U712_13940.
4) D-erythro-3-Methylmalate <=> 2-Oxobutanoate. 2-Oxobutanoate + CO2 + NADH + H+ <=> D-erythro-3-Methylmalate + NAD+ (R00994, EC 1.1.1.85). Catalysed by 3-isopropylmalate dehydrogenase: U712_13950.

Further reactions:
- Pyruvate => (S)-2-Acetolactate. (S)-2-Acetolactate + CO2 <=> 2 Pyruvate (R00226, EC 2.2.1.6). Catalysed by acetolactate synthase I/II/III large subunit: U712_13970, U712_18080; acetolactate synthase I/III small subunit: U712_13965.
- (S)-2-Acetolactate => (R)-Acetoin. (S)-2-Acetolactate <=> (R)-Acetoin + CO2 (R02948, EC 4.1.1.5). Catalysed by acetolactate decarboxylase: U712_18075.
- Itaconate <=> Itaconyl-CoA. ATP + Itaconate + CoA <=> ADP + Orthophosphate + Itaconyl-CoA (R02404, EC 6.2.1.5). Catalysed by succinyl-CoA synthetase alpha subunit: U712_08460; succinyl-CoA synthetase beta subunit: U712_08455.

This pathway is C5-Branched dibasic acid metabolism - Bacillus subtilis PY79.
KEGG pathway bsp00660
Class: Metabolism > Carbohydrate metabolism
